PWY-8140 in an organism or community that the file does not name
Subsystem of CA (cumbof/muODE), a genome-scale metabolic model of an organism or community that the file does not name. It holds 5 reactions and 1 gene.

1. glutamine racemase, EC 5.1.1.10, 5.1.1.1
   L-Glutamine <=> D-Glutamine  (cytosol)
   Genes: AAVN02000009_1_4

2. serine racemase, EC 5.1.1.10, 5.1.1.1
   L-Serine <=> D-Serine  (cytosol)
   Genes: AAVN02000009_1_4

3. ornithine racemase, EC 5.1.1.10, 5.1.1.1
   Ornithine <=> D-Ornithine  (cytosol)
   Genes: AAVN02000009_1_4

4. 2-Amino-3-mercaptopropionic acid racemase, EC 5.1.1.10, 5.1.1.1
   L-Cysteine <=> D-Cysteine  (cytosol)
   Genes: AAVN02000009_1_4

5. amino-acid racemase, EC 5.1.1.10, 5.1.1.1
   L-Amino acid <=> D-Amino acid  (cytosol)
   Genes: AAVN02000009_1_4